# 2-Oxocarboxylic acid metabolism - Marinobacter similis
KEGG pathway msx01210
Organism: Marinobacter similis (Prokaryotes > Bacteria > other Gammaproteobacteria > Marinobacter)
Projected from a reference pathway through KEGG orthologs, so not all of it need apply to this organism.
Class: Pathway map

2-Oxocarboxylic acids, also called 2-oxo acids and alpha-keto acids, are the most elementary set of metabolites that includes pyruvate (2-oxopropanoate), 2-oxobutanoate, oxaloacetate (2-oxosuccinate) and 2-oxoglutarate. This diagram illustrates the architecture of chain extension and modification reaction modules for 2-oxocarboxylic acids. The chain extension module RM001 is a tricarboxylic pathway where acetyl-CoA derived carbon is used to extend the chain length by one. The chain modification modules RM002 (including RM032) and RM033, together with a reductive amination step (RC00006 or RC00036), generate basic and branched-chain amino acids, respectively. The modification module RM030 is used in the biosynthesis of glucosinolates, a class of plant secondary metabolites, for conversion to oxime followed by addition of thio-glucose moiety. Furthermore, the chain extension from 2-oxoadipate to 2-oxosuberate is followed by coenzyme B biosynthesis in methonogenic archaea.

Ornithine biosynthesis, glutamate => ornithine (module M00028, partly present):
(1) L-Glutamate => N-Acetyl-L-glutamate. Acetyl-CoA + L-Glutamate <=> CoA + N-Acetyl-L-glutamate (R00259, EC 2.3.1.1). Catalysed by glutamate N-acetyltransferase / amino-acid N-acetyltransferase: argJ (AU14_08830); amino-acid N-acetyltransferase: AU14_08305.
(2) N-Acetyl-L-glutamate => N-Acetyl-L-glutamate 5-phosphate. ATP + N-Acetyl-L-glutamate <=> ADP + N-Acetyl-L-glutamate 5-phosphate (R02649, EC 2.7.2.8). Catalysed by acetylglutamate kinase: AU14_08290.
(3) N-Acetyl-L-glutamate 5-phosphate => N-Acetyl-L-glutamate 5-semialdehyde. N-Acetyl-L-glutamate 5-semialdehyde + Orthophosphate + NADP+ <=> N-Acetyl-L-glutamate 5-phosphate + NADPH + H+ (R03443, EC 1.2.1.38). Catalysed by N-acetyl-gamma-glutamyl-phosphate reductase: argC (AU14_12000).
(4) N-Acetyl-L-glutamate 5-semialdehyde => N-Acetylornithine. Reaction R02283. No gene is listed for this step.
(5) N-Acetylornithine => L-Ornithine. N-Acetylornithine + L-Glutamate <=> L-Ornithine + N-Acetyl-L-glutamate (R02282, EC 2.3.1.35). Catalysed by glutamate N-acetyltransferase / amino-acid N-acetyltransferase: argJ.

Isoleucine biosynthesis, pyruvate => 2-oxobutanoate (module M00535, partly present):
(1) Pyruvate => (R)-2-Methylmalate. Reaction R07399. No gene is listed for this step.
(2) (R)-2-Methylmalate => 2-Methylmaleate. (R)-2-Methylmalate <=> 2-Methylmaleate + H2O (R03896, EC 4.2.1.35). Catalysed by 3-isopropylmalate/(R)-2-methylmalate dehydratase large subunit: AU14_01420; 3-isopropylmalate/(R)-2-methylmalate dehydratase small subunit: AU14_01425.
(3) 2-Methylmaleate => D-erythro-3-Methylmalate. 2-Methylmaleate + H2O <=> D-erythro-3-Methylmalate (R03898, EC 4.2.1.35). Catalysed by 3-isopropylmalate/(R)-2-methylmalate dehydratase large subunit: AU14_01420; 3-isopropylmalate/(R)-2-methylmalate dehydratase small subunit: AU14_01425.
(4) D-erythro-3-Methylmalate => 2-Oxobutanoate. 2-Oxobutanoate + CO2 + NADH + H+ <=> D-erythro-3-Methylmalate + NAD+ (R00994, EC 1.1.1.85). Catalysed by 3-isopropylmalate dehydrogenase: AU14_01430.

Leucine biosynthesis, 2-oxoisovalerate => 2-oxoisocaproate (module M00432, partly present):
(1) 3-Methyl-2-oxobutanoic acid + Acetyl-CoA => alpha-Isopropylmalate. Reaction R01213. No gene is listed for this step.
(2) alpha-Isopropylmalate => (2R,3S)-3-Isopropylmalate. alpha-Isopropylmalate <=> 2-Isopropylmaleate + H2O (R03968, EC 4.2.1.33). Catalysed by 3-isopropylmalate/(R)-2-methylmalate dehydratase large subunit: AU14_01420; 3-isopropylmalate/(R)-2-methylmalate dehydratase small subunit: AU14_01425. Then: (2R,3S)-3-Isopropylmalate <=> 2-Isopropylmaleate + H2O (R04001, EC 4.2.1.33). Catalysed by 3-isopropylmalate/(R)-2-methylmalate dehydratase large subunit: AU14_01420; 3-isopropylmalate/(R)-2-methylmalate dehydratase small subunit: AU14_01425.
(3) (2R,3S)-3-Isopropylmalate => 4-Methyl-2-oxopentanoate. (2R,3S)-3-Isopropylmalate + NAD+ <=> (2S)-2-Isopropyl-3-oxosuccinate + NADH + H+ (R04426, EC 1.1.1.85). Catalysed by 3-isopropylmalate dehydrogenase: AU14_01430. Then: 4-Methyl-2-oxopentanoate + CO2 <=> (2S)-2-Isopropyl-3-oxosuccinate (R01652). Non-enzymatic.

Further reactions:
- Pyruvate => (S)-2-Acetolactate. (S)-2-Acetolactate + CO2 <=> 2 Pyruvate (R00226, EC 2.2.1.6). Catalysed by acetolactate synthase I/II/III large subunit: AU14_04090, AU14_10450, AU14_14210, AU14_15945; acetolactate synthase I/III small subunit: AU14_14215; acetolactate synthase II small subunit: AU14_10445.
- 3-Methyl-2-oxobutanoic acid <=> L-Valine. L-Valine + 2-Oxoglutarate <=> 3-Methyl-2-oxobutanoic acid + L-Glutamate (R01214, EC 2.6.1.42). Catalysed by branched-chain amino acid aminotransferase: AU14_13675.
- 2-Oxobutanoate => (S)-2-Aceto-2-hydroxybutanoate. Pyruvate + 2-Oxobutanoate <=> (S)-2-Aceto-2-hydroxybutanoate + CO2 (R08648, EC 2.2.1.6). Catalysed by acetolactate synthase I/II/III large subunit: AU14_04090, AU14_10450, AU14_14210, AU14_15945; acetolactate synthase I/III small subunit: AU14_14215; acetolactate synthase II small subunit: AU14_10445.
- (S)-3-Methyl-2-oxopentanoic acid <=> L-Isoleucine. L-Isoleucine + 2-Oxoglutarate <=> (S)-3-Methyl-2-oxopentanoic acid + L-Glutamate (R02199, EC 2.6.1.42). Catalysed by branched-chain amino acid aminotransferase: AU14_13675.
- Citrate => cis-Aconitate. Citrate <=> cis-Aconitate + H2O (R01325, EC 4.2.1.3). Catalysed by aconitate hydratase: AU14_07775.
- cis-Aconitate => Isocitrate. Isocitrate <=> cis-Aconitate + H2O (R01900, EC 4.2.1.3). Catalysed by aconitate hydratase: AU14_07775.
- Citrate <=> Isocitrate (R01324, EC 4.2.1.3). Catalysed by aconitate hydratase: AU14_07775.
- L-Aspartate => 4-Phospho-L-aspartate. ATP + L-Aspartate <=> ADP + 4-Phospho-L-aspartate (R00480, EC 2.7.2.4). Catalysed by aspartate kinase: AU14_07425, AU14_16935.
- 4-Phospho-L-aspartate => L-Aspartate 4-semialdehyde. L-Aspartate 4-semialdehyde + Orthophosphate + NADP+ <=> 4-Phospho-L-aspartate + NADPH + H+ (R02291, EC 1.2.1.11). Catalysed by aspartate-semialdehyde dehydrogenase: AU14_01435.
- 2-Oxoglutarate <=> L-Glutamate. L-Alanine + 2-Oxoglutarate <=> Pyruvate + L-Glutamate (R00258, EC 2.6.1.2). Catalysed by alanine-synthesizing transaminase: AU14_00445.
- 2-Oxoglutarate => Succinyl-CoA. 2-Oxoglutarate + CoA + NAD+ <=> Succinyl-CoA + CO2 + NADH + H+ (R08549, EC 1.2.1.105). Catalysed by 2-oxoglutarate dehydrogenase E1 component: AU14_02945; dihydrolipoyl dehydrogenase: AU14_08595; 2-oxoglutarate dehydrogenase E2 component (dihydrolipoamide succinyltransferase): AU14_02940.
- 2-Oxoadipate => Glutaryl-CoA. 2-Oxoadipate + CoA + NAD+ <=> Glutaryl-CoA + CO2 + NADH + H+ (R01933, EC 1.2.1.-). Catalysed by dihydrolipoyl dehydrogenase: AU14_08595; 2-oxoglutarate dehydrogenase E2 component (dihydrolipoamide succinyltransferase): AU14_02940.
- Pyruvate => Acetyl-CoA. Pyruvate + CoA + NAD+ <=> Acetyl-CoA + CO2 + NADH + H+ (R00209, EC 1.2.1.104). Catalysed by dihydrolipoyl dehydrogenase: AU14_08595.
- 3-Methyl-2-oxobutanoic acid => 2-Methylpropanoyl-CoA. 3-Methyl-2-oxobutanoic acid + CoA + NAD+ <=> 2-Methylpropanoyl-CoA + CO2 + NADH + H+ (R01210, EC 1.2.1.25). Catalysed by dihydrolipoyl dehydrogenase: AU14_08595; 2-oxoisovalerate dehydrogenase E2 component (dihydrolipoyl transacylase): AU14_02365.
- 2-Oxobutanoate <=> (S)-2-Aminobutanoate. (S)-2-Aminobutanoate + 2-Oxoglutarate <=> 2-Oxobutanoate + L-Glutamate (R10991, EC 2.6.1.42). Catalysed by branched-chain amino acid aminotransferase: AU14_13675.
- (S)-3-Methyl-2-oxopentanoic acid => (S)-2-Methylbutanoyl-CoA. (S)-3-Methyl-2-oxopentanoic acid + CoA + NAD+ <=> (S)-2-Methylbutanoyl-CoA + CO2 + NADH + H+ (R03171, EC 1.2.1.25). Catalysed by dihydrolipoyl dehydrogenase: AU14_08595; 2-oxoisovalerate dehydrogenase E2 component (dihydrolipoyl transacylase): AU14_02365.
- alpha-Isopropylmalate => (2R,3S)-3-Isopropylmalate. (2R,3S)-3-Isopropylmalate <=> alpha-Isopropylmalate (R10170, EC 4.2.1.33). Catalysed by 3-isopropylmalate/(R)-2-methylmalate dehydratase large subunit: AU14_01420; 3-isopropylmalate/(R)-2-methylmalate dehydratase small subunit: AU14_01425.
- (2R,3S)-3-Isopropylmalate => 4-Methyl-2-oxopentanoate. (2R,3S)-3-Isopropylmalate + NAD+ <=> 4-Methyl-2-oxopentanoate + CO2 + NADH + H+ (R10052, EC 1.1.1.85). Catalysed by 3-isopropylmalate dehydrogenase: AU14_01430.
- 4-Methyl-2-oxopentanoate <=> L-Leucine. L-Leucine + 2-Oxoglutarate <=> 4-Methyl-2-oxopentanoate + L-Glutamate (R01090, EC 2.6.1.42). Catalysed by branched-chain amino acid aminotransferase: AU14_13675.
- 4-Methyl-2-oxopentanoate => 3-Methylbutanoyl-CoA. 4-Methyl-2-oxopentanoate + CoA + NAD+ <=> 3-Methylbutanoyl-CoA + CO2 + NADH + H+ (R01651, EC 1.2.1.25). Catalysed by dihydrolipoyl dehydrogenase: AU14_08595; 2-oxoisovalerate dehydrogenase E2 component (dihydrolipoyl transacylase): AU14_02365.
- 2-(2'-Methylthio)ethylmalic acid <=> 3-(2'-Methylthio)ethylmalic acid (R08620, EC 4.2.1.170). Catalysed by 3-isopropylmalate/(R)-2-methylmalate dehydratase large subunit: AU14_01420.
- Links 2-Oxo-5-methylthiopentanoic acid and Homomethionine. 2-Oxo-5-methylthiopentanoic acid + L-Amino acid <=> Homomethionine + 2-Oxo acid (R08622, EC 2.6.1.-). Catalysed by branched-chain amino acid aminotransferase: AU14_13675.
- 2-(3'-Methylthio)propylmalic acid <=> 3-(3'-Methylthio)propylmalic acid (R08624, EC 4.2.1.170). Catalysed by 3-isopropylmalate/(R)-2-methylmalate dehydratase large subunit: AU14_01420.
- Links 2-Oxo-6-methylthiohexanoic acid and Dihomomethionine. 2-Oxo-6-methylthiohexanoic acid + L-Amino acid <=> Dihomomethionine + 2-Oxo acid (R08626, EC 2.6.1.-). Catalysed by branched-chain amino acid aminotransferase: AU14_13675.
- 2-(4'-Methylthio)butylmalic acid <=> 3-(4'-Methylthio)butylmalic acid (R08628, EC 4.2.1.170). Catalysed by 3-isopropylmalate/(R)-2-methylmalate dehydratase large subunit: AU14_01420.
- 2-(5'-Methylthio)pentylmalic acid <=> 3-(5'-Methylthio)pentylmalic acid (R08634, EC 4.2.1.170). Catalysed by 3-isopropylmalate/(R)-2-methylmalate dehydratase large subunit: AU14_01420.
- 2-(6'-Methylthio)hexylmalic acid <=> 3-(6'-Methylthio)hexylmalic acid (R08641, EC 4.2.1.170). Catalysed by 3-isopropylmalate/(R)-2-methylmalate dehydratase large subunit: AU14_01420.
- 2-(7'-Methylthio)heptylmalic acid <=> 3-(7'-Methylthio)heptylmalic acid (R08645, EC 4.2.1.170). Catalysed by 3-isopropylmalate/(R)-2-methylmalate dehydratase large subunit: AU14_01420.
